# Cardiolipin Biosynthesis CL(i-12:0/a-21:0/a-15:0/i-20:0) (SMP0050464, PW051372)

Organism: Homo sapiens
Category: Disease

## Description
Cardiolipin (CL) is an important component of the inner mitochondrial membrane where it constitutes about 20% of the total lipid composition. It is essential for the optimal function of numerous enzymes that are involved in mitochondrial energy metabolism. (Wikipedia) Cardiolipin biosynthesis occurs mainly in the mitochondria, but there also exists an alternative synthesis route for CDP-diacylglycerol that takes place in the endoplasmic reticulum. This second route may supplement this pathway. All membrane-localized enzymes are coloured dark green in the image. First, dihydroxyacetone phosphate (or glycerone phosphate) from glycolysis is used by the cytosolic enzyme glycerol-3-phosphate dehydrogenase [NAD(+)] to synthesize sn-glycerol 3-phosphate. Second, the mitochondrial outer membrane enzyme glycerol-3-phosphate acyltransferase esterifies an acyl-group to the sn-1 position of sn-glycerol 3-phosphate to form 1-acyl-sn-glycerol 3-phosphate (lysophosphatidic acid or LPA). Third, the enzyme 1-acyl-sn-glycerol-3-phosphate acyltransferase converts LPA into phosphatidic acid (PA or 1,2-diacyl-sn-glycerol 3-phosphate) by esterifying an acyl-group to the sn-2 position of the glycerol backbone. PA is then transferred to the inner mitochondrial membrane to continue cardiolipin synthesis. Fourth, magnesium-dependent phosphatidate cytidylyltransferase catalyzes the conversion of PA into CDP-diacylglycerol. Fifth, CDP-diacylglycerol--glycerol-3-phosphate 3-phosphatidyltransferase synthesizes phosphatidylglycerophosphate (PGP). Sixth, phosphatidylglycerophosphatase and protein-tyrosine phosphatase dephosphorylates PGP to form phosphatidylglycerol (PG). Last, cardiolipin synthase catalyzes the synthesis of cardiolipin by transferring a phosphatidyl group from a second CDP-diacylglycerol to PG. It requires a divalent metal cation cofactor. Newly synthesized cardiolipins undergo remodeling, a process carried out by the enzyme tafazzin. A mutated tafazzin gene disrupts this post-synthetic remodeling and causes Barth syndrome (BTHS), an X-linked human disease (PMID: 16973164). BTHS patients seem to lack acyl specificity and consequently, many potential cardiolipin species can exist (PMID: 16226238).

## Reactions
1. NADH + Dihydroxyacetone phosphate + Hydrogen Ion => NAD + Glycerol 3-phosphate; enzyme: Glycerol-3-phosphate dehydrogenase [NAD(+)], cytoplasmic (GPD1)
2. Isododecanoyl-CoA + Glycerol 3-phosphate => Coenzyme A + LPA(i-12:0/0:0); enzyme: Glycerol-3-phosphate acyltransferase 1, mitochondrial (GPAM)
3. LPA(i-12:0/0:0) + Anteisoheneicosanoyl-CoA => Coenzyme A + PA(i-12:0/a-21:0); enzyme: 1-acyl-sn-glycerol-3-phosphate acyltransferase epsilon (AGPAT5)
4. Cytidine triphosphate + PA(i-12:0/a-21:0) => CDP-DG(i-12:0/a-21:0) + Pyrophosphate; enzyme: Phosphatidate cytidylyltransferase 2 (CDS2); EC 2.7.7.41
5. CDP-DG(i-12:0/a-21:0) + Glycerol 3-phosphate => Cytidine monophosphate + PGP(i-12:0/a-21:0); enzyme: CDP-diacylglycerol--glycerol-3-phosphate 3-phosphatidyltransferase, mitochondrial (PGS1); EC 2.7.8.5
6. Water + PGP(i-12:0/a-21:0) => Phosphate + PG(i-12:0/a-21:0); enzyme: Phosphatidylglycerophosphatase and protein-tyrosine phosphatase 1 (PTPMT1)
7. PG(i-12:0/a-21:0) + CDP-DG(a-15:0/i-20:0) => Cytidine monophosphate + CL(i-12:0/a-21:0/a-15:0/i-20:0); enzyme: Cardiolipin synthase (CRLS1)

## Linked pathways
Glycolysis via Dihydroxyacetone phosphate

## Proteins
Phosphatidate cytidylyltransferase 2 (CDS2, O95674); Cardiolipin synthase (CRLS1, Q9UJA2); CDP-diacylglycerol--glycerol-3-phosphate 3-phosphatidyltransferase, mitochondrial (PGS1, Q32NB8); Glycerol-3-phosphate acyltransferase 1, mitochondrial (GPAM, Q9HCL2); Glycerol-3-phosphate dehydrogenase [NAD(+)], cytoplasmic (GPD1, P21695); Phosphatidylglycerophosphatase and protein-tyrosine phosphatase 1 (PTPMT1, Q8WUK0); 1-acyl-sn-glycerol-3-phosphate acyltransferase epsilon (AGPAT5, Q9NUQ2)

## Metabolites
Anteisoheneicosanoyl-CoA; CDP-DG(a-15:0/i-20:0); CDP-DG(i-12:0/a-21:0); CL(i-12:0/a-21:0/a-15:0/i-20:0); Coenzyme A; Cytidine monophosphate; Cytidine triphosphate; Dihydroxyacetone phosphate; Glycerol 3-phosphate; Hydrogen Ion; Isododecanoyl-CoA; LPA(i-12:0/0:0); NAD; NADH; PA(i-12:0/a-21:0); PG(i-12:0/a-21:0); PGP(i-12:0/a-21:0); Phosphate; Pyrophosphate; Water

## References
PMID 16678169, PMID 21173190, PMID 22409430, PMID 18238778, PMID 16460752, PMID 24549054, PMID 7772607, PMID 14702039, PMID 17974005